Ribosome - Salmonella enterica subsp. enterica serovar Typhimurium ST4/74
KEGG pathway seb03010
Organism: Salmonella enterica subsp. enterica serovar Typhimurium ST4/74 (Prokaryotes > Bacteria > Enterobacteria > Salmonella)
Genes are placed on KEGG's reference pathway by orthology. The organism may not use every step.
Class: Genetic Information Processing > Translation

Genes
- STM474_r0259: 16S ribosomal RNA [K01977]
- STM474_r2772: 16S ribosomal RNA [K01977]
- STM474_r3562: 16S ribosomal RNA [K01977]
- STM474_r4068: 16S ribosomal RNA [K01977]
- STM474_r4166: 16S ribosomal RNA [K01977]
- STM474_r4315: 16S ribosomal RNA [K01977]
- STM474_r4364: 16S ribosomal RNA [K01977]
- STM474_r0262: 23S ribosomal RNA [K01980]
- STM474_r2770: 23S ribosomal RNA [K01980]
- STM474_r3559: 23S ribosomal RNA [K01980]
- STM474_r4070: 23S ribosomal RNA [K01980]
- STM474_r4169: 23S ribosomal RNA [K01980]
- STM474_r4318: 23S ribosomal RNA [K01980]
- STM474_r4366: 23S ribosomal RNA [K01980]
- STM474_r0264: 5S ribosomal RNA [K01985]
- STM474_r2769: 5S ribosomal RNA [K01985]
- STM474_r3556: 5S ribosomal RNA [K01985]
- STM474_r3558: 5S ribosomal RNA [K01985]
- STM474_r4072: 5S ribosomal RNA [K01985]
- STM474_r4171: 5S ribosomal RNA [K01985]
- STM474_r4320: 5S ribosomal RNA [K01985]
- STM474_r4368: 5S ribosomal RNA [K01985]
- rpsA (STM474_0967): 30S ribosomal protein S1 [K02945]
- rpsB (STM474_0225): 30S ribosomal protein S2 [K02967]
- rpsC (STM474_3599): 30S ribosomal protein S3 [K02982]
- rpsD (STM474_3581): 30S ribosomal protein S4 [K02986]
- rpsE (STM474_3588): 30S ribosomal protein S5 [K02988]
- rpsF (STM474_4588): 30S ribosomal protein S6 [K02990]
- rpsG (STM474_3613): 30S ribosomal protein S7 [K02992]
- rpsH (STM474_3591): 30S ribosomal protein S8 [K02994]
- rpsI (STM474_3504): 30S ribosomal protein S9 [K02996]
- rpsJ (STM474_3606): 30S ribosomal protein S10 [K02946]
- rpsK (STM474_3582): ribosomal protein S11 [K02948]
- rpsL (STM474_3614): 30S ribosomal subunit protein S12 [K02950]
- rpsM (STM474_3583): 30S ribosomal protein S13 [K02952]
- rpsN (STM474_3592): 30S ribosomal protein S14 [K02954]
- rpsO (STM474_3441): 30S ribosomal protein S15 [K02956]
- rpsP (STM474_2800): 30S ribosomal protein S16 [K02959]
- rpsQ (STM474_3596): 30S ribosomal protein S17 [K02961]
- rpsR (STM474_4590): 30S ribosomal protein S18 [K02963]
- rpsS (STM474_3601): 30S ribosomal protein S19 [K02965]
- rpsT (STM474_0046): 30S ribosomal protein S20 [K02968]
- rpsU (STM474_3363): 30S ribosomal protein S21 [K02970]
- rplA (STM474_4335): 50S ribosomal protein L1 [K02863]
- rplB (STM474_3602): 50S ribosomal protein L2 [K02886]
- rplC (STM474_3605): 50S ribosomal protein L3 [K02906]
- rplD (STM474_3604): 50S ribosomal protein L4 [K02926]
- rplE (STM474_3593): 50S ribosomal protein L5 [K02931]
- rplF (STM474_3590): 50S ribosomal protein L6 [K02933]
- rplI (STM474_4591): 50S ribosomal protein L9 [K02939]
- rplJ (STM474_4336): 50S ribosomal protein L10 [K02864]
- rplK (STM474_4334): 50S ribosomal protein L11 [K02867]
- rplL (STM474_4337): 50S ribosomal protein L7/L12 [K02935]
- rplM (STM474_3505): 50S ribosomal subunit protein L13 [K02871]
- rplN (STM474_3595): 50S ribosomal protein L14 [K02874]
- rplO (STM474_3586): 50S ribosomal protein L15 [K02876]
- rplP (STM474_3598): 50S ribosomal protein L16 [K02878]
- rplQ (STM474_3579): 50S ribosomal protein L17 [K02879]
- rplR (STM474_3589): 50S ribosomal protein L18 [K02881]
- rplS (STM474_2797): 50S ribosomal protein L19 [K02884]
- rplT (STM474_1340): 50S ribosomal protein L20 [K02887]
- rplU (STM474_3464): 50S ribosomal protein L21 [K02888]
- rplV (STM474_3600): 50S ribosomal protein L22 [K02890]
- rplW (STM474_3603): 50S ribosomal protein L23 [K02892]
- rplX (STM474_3594): 50S ribosomal protein L24 [K02895]
- rplY (STM474_2317): 50S ribosomal protein L25 [K02897]
- rpmA (STM474_3463): 50S ribosomal protein L27 [K02899]
- rpmB (STM474_3901): 50S ribosomal protein L28 [K02902]
- rpmC (STM474_3597): 50S ribosomal protein L29 [K02904]
- rpmD (STM474_3587): 50S ribosomal protein L30 [K02907]
- rpmE2 (STM474_0489): 50S ribosomal protein L31 type B [K02909]
- rpmE (STM474_4279): 50S ribosomal protein L31 [K02909]
- rpmF (STM474_1188): 50S ribosomal protein L32 [K02911]
- rpmG (STM474_3900): 50S ribosomal protein L33 [K02913]
- rpmH (STM474_4017): 50S ribosomal protein L34 [K02914]
- rpmI (STM474_1339): 50S ribosomal protein L35 [K02916]
- rpmJ (STM474_0490): 50S ribosomal protein L36 [K02919]
- rpmJ (STM474_3584): 50S ribosomal protein L36 [K02919]
